1950381.0 (lanl/friendlyNets): Phenylalanine, tyrosine and tryptophan biosynthesis
Organism: Bacteroidales bacterium UBA1180
17 reactions and 13 genes.
The model file names no subsystems; reactions are grouped by the subsystem or pathway that their identifiers have in BiGG, VMH, KEGG or MetaCyc, so a group may be only a fragment of its pathway.

reaction | equation | compartment | EC | gene rule | PMID
Phosphoenolpyruvate:D-erythrose-4-phosphate C-(1-carboxyvinyl)transferase (phosphate hydrolysing, 2-carboxy-2-oxoethyl-forming) | H2O + Phosphoenolpyruvate + D-Erythrose4-phosphate → Phosphate + DAHP | cytosol | 2.5.1.54, 4.1.2.15 | MDA3823370.1 or MDA3822362.1 | -
2-Dehydro-3-deoxy-D-arabino-heptonate 7-phosphate phosphate-lyase (cyclyzing) | DAHP → 5-Dehydroquinate + Phosphate | cytosol | 4.2.3.4 | MDA3823369.1 | -
3-Dehydroquinate hydro-lyase | 5-Dehydroquinate → H2O + 3-Dehydroshikimate | cytosol | 4.2.1.10 | - | -
Shikimate:NADP+ 3-oxidoreductase | 3-Dehydroshikimate + NADPH + H+ → NADP + Shikimate | cytosol | 1.1.1.25, 1.1.1.282 | - | -
ATP:shikimate 3-phosphotransferase | Shikimate + ATP → ADP + H+ + 3-phosphoshikimate | cytosol | 2.7.1.71 | - | -
Phosphoenolpyruvate:3-phosphoshikimate 5-O-(1-carboxyvinyl)-transferase | 3-phosphoshikimate + Phosphoenolpyruvate ⇌ Phosphate + 5-O--1-Carboxyvinyl-3-phosphoshikimate | cytosol | 2.5.1.19 | MDA3821208.1 | -
5-O-(1-Carboxyvinyl)-3-phosphoshikimate phosphate-lyase (chorismate-forming) | 5-O--1-Carboxyvinyl-3-phosphoshikimate → Phosphate + Chorismate | cytosol | 4.2.3.5 | MDA3823367.1 | -
Chorismate pyruvate-lyase (amino-accepting) | Chorismate + L-Glutamine → Anthranilate + Pyruvate + L-Glutamate + H+ | cytosol | 4.1.3.27 | MDA3824211.1 and MDA3824210.1 | -
N-(5-Phospho-D-ribosyl)anthranilate:pyrophosphate phosphoribosyl-transferase | Anthranilate + PRPP → PPi + H+ + N-5-phosphoribosyl-anthranilate | cytosol | 2.4.2.18 | MDA3824209.1 | -
N-(5-Phospho-beta-D-ribosyl)anthranilate ketol-isomerase | N-5-phosphoribosyl-anthranilate ⇌ 1-(2-carboxyphenylamino)-1-deoxyribulose 5-phosphate | cytosol | 5.3.1.24 | MDA3823158.1 | -
1-(2-Carboxyphenylamino)-1-deoxy-D-ribulose-5-phosphate carboxy-lyase(cyclizing) | H+ + 1-(2-carboxyphenylamino)-1-deoxyribulose 5-phosphate → H2O + CO2 + Indoleglycerol phosphate | cytosol | 4.1.1.48 | MDA3824208.1 or MDA3823159.1 | -
(1S,2R)-1-C-(indol-3-yl)glycerol 3-phosphate D-glyceraldehyde-3-phosphate-lyase | Indoleglycerol phosphate ⇌ Glyceraldehyde3-phosphate + indol | cytosol | 4.1.2.8, 4.2.1.20 | MDA3823157.1 and MDA3823156.1 | -
L-serine hydro-lyase (adding indole; L-tryptophan-forming) | L-Serine + indol → L-Tryptophan + H2O | cytosol | 4.2.1.122, 4.2.1.20 | MDA3823157.1 and MDA3823156.1 | -
Chorismate pyruvatemutase | Chorismate → Prephenate | cytosol | 5.4.99.5 | MDA3823370.1 | -
Prephenate:NAD+ oxidoreductase(decarboxylating) | Prephenate + NAD → p-hydroxyphenylpyruvate + NADH + CO2 | cytosol | 1.3.1.12 | MDA3821208.1 | -
prephenate hydro-lyase (decarboxylating; phenylpyruvate-forming) | H+ + Prephenate → Phenylpyruvate + H2O + CO2 | cytosol | 4.2.1.51, 4.2.1.91 | MDA3823370.1 | -
chorismate pyruvate-lyase (amino-accepting; anthranilate-forming) | NH3 + Chorismate → H2O + Pyruvate + H+ + Anthranilate | cytosol | 4.1.3.27 | MDA3824211.1 and MDA3824210.1 | -